One subsystem of BR_RA_Cellulose (itsamit/BovineGut), a genome-scale metabolic model of an organism or community that the file does not name: 25 reactions and 15 genes.
The model file names no subsystems; reactions are grouped by the subsystem or pathway that their identifiers have in BiGG, VMH, KEGG or MetaCyc, so a group may be only a fragment of its pathway.

- PAN + ATP ⇌ ADP + H+ + 4-phosphopantothenate in the c0br. ATP:pantothenate 4'-phosphotransferase (EC 2.7.1.33), encoded by fig|6666666.1104739.peg.711.
- CTP + L-Cysteine + 4-phosphopantothenate → (R)-4'-Phosphopantothenoyl-L-cysteine + PPi + CMP + 2 H+ in the c0br. 4 Phosphopantothenate L cysteine ligase (EC 6.3.2.5), encoded by fig|6666666.1104739.peg.712.
- H+ + (R)-4'-Phosphopantothenoyl-L-cysteine → CO2 + Phosphopantetheine in the c0br. N-[(R)-4'-Phosphopantothenoyl]-L-cysteine carboxy-lyase (EC 4.1.1.36), encoded by (fig|6666666.1104739.peg.712) and (fig|6666666.1104739.peg.712).
- Phosphopantetheine + ATP ⇌ PPi + Dephospho-CoA in the c0br. ATP:pantetheine-4'-phosphate adenylyltransferase (EC 2.7.7.3), encoded by fig|6666666.1104739.peg.1566.
- Dephospho-CoA + ATP → ADP + CoA + H+ in the c0br. ATP:dephospho-CoA 3'-phosphotransferase (EC 2.7.1.24), encoded by fig|6666666.1104739.peg.143.
- H2O + ACP ⇌ 2 H+ + Phosphopantetheine + apo-ACP in the c0br. [Acyl-carrier-protein] 4'-pantetheine-phosphohydrolase (EC 3.1.4.14), no gene assigned.
- apo-ACP + CoA → Adenosine 3-5-bisphosphate + ACP in the c0br. CoA:apo-[acyl-carrier-protein] pantetheinephosphotransferase (EC 2.7.8.-, 2.7.8.7), encoded by unknown gene.
- ATP + L-Cysteine + 4-phosphopantothenate → PPi + AMP + 2 H+ + (R)-4'-Phosphopantothenoyl-L-cysteine in the c0br. 4 Phosphopantothenate L cysteine ligase (EC 6.3.2.5, 6.3.2.51), encoded by fig|6666666.1104739.peg.712.
- NADPH + H+ + ALCTT → 2,3-Dihydroxy-isovalerate + NADP in the c0br. 2,3-Dihydroxy-3-methylbutanoate:NADP+ oxidoreductase (isomerizing) (EC 1.1.1.86), encoded by unknown gene.
- 2,3-Dihydroxy-isovalerate → 3-Methyl-2-oxobutanoate + H2O in the c0br. 2,3-Dihydroxy-3-methylbutanoate hydro-lyase (EC 4.2.1.9), encoded by fig|6666666.1104739.peg.798.
- H2O + 3-Methyl-2-oxobutanoate + 5-10-Methylenetetrahydrofolate ⇌ Tetrahydrofolate + 2-Dehydropantoate in the c0br. 5 10 Methylenetetrahydrofolate 3 methyl 2 oxobutanoate hydroxymethyltransferase (EC 2.1.2.11), encoded by fig|6666666.1104739.peg.292.
- Pantoate + NADP ⇌ 2-Dehydropantoate + NADPH + H+ in the c0br. Pantoate NADP plus 2 oxidoreductase (EC 1.1.1.169), encoded by fig|6666666.1104739.peg.735 or fig|6666666.1104739.peg.735.
- H2O + PAN ⇌ beta-Alanine + Pantoate in the c0br. Pantothenate amidohydrolase (EC 3.5.1.22), no gene assigned.
- PAN + ATP ⇌ ADP + H+ + 4-phosphopantothenate in the c0ra. ATP:pantothenate 4'-phosphotransferase (EC 2.7.1.33), encoded by fig|6666666.1104744.peg.1434.
- CTP + 4-phosphopantothenate + L-Cysteine → (R)-4'-Phosphopantothenoyl-L-cysteine + PPi + CMP + 2 H+ in the c0ra. 4 Phosphopantothenate L cysteine ligase (EC 6.3.2.5), encoded by fig|6666666.1104744.peg.1099.
- H+ + (R)-4'-Phosphopantothenoyl-L-cysteine → CO2 + Phosphopantetheine in the c0ra. N-[(R)-4'-Phosphopantothenoyl]-L-cysteine carboxy-lyase (EC 4.1.1.36), encoded by (fig|6666666.1104744.peg.1099) and (fig|6666666.1104744.peg.1099).
- Phosphopantetheine + ATP ⇌ PPi + Dephospho-CoA in the c0ra. ATP:pantetheine-4'-phosphate adenylyltransferase (EC 2.7.7.3), encoded by fig|6666666.1104744.peg.4014.
- Dephospho-CoA + ATP → ADP + CoA + H+ in the c0ra. ATP:dephospho-CoA 3'-phosphotransferase (EC 2.7.1.24), encoded by fig|6666666.1104744.peg.4286.
- H2O + ACP ⇌ 2 H+ + Phosphopantetheine + apo-ACP in the c0ra. [Acyl-carrier-protein] 4'-pantetheine-phosphohydrolase (EC 3.1.4.14), no gene assigned.
- apo-ACP + CoA ⇌ Adenosine 3-5-bisphosphate + ACP in the c0ra. CoA:apo-[acyl-carrier-protein] pantetheinephosphotransferase (EC 2.7.8.-, 2.7.8.7), encoded by fig|6666666.1104744.peg.337.
- ATP + L-Cysteine + 4-phosphopantothenate → PPi + AMP + 2 H+ + (R)-4'-Phosphopantothenoyl-L-cysteine in the c0ra. 4 Phosphopantothenate L cysteine ligase (EC 6.3.2.5, 6.3.2.51), encoded by fig|6666666.1104744.peg.1099.
- H+ + ALCTT + NADPH → 2,3-Dihydroxy-isovalerate + NADP in the c0ra. 2,3-Dihydroxy-3-methylbutanoate:NADP+ oxidoreductase (isomerizing) (EC 1.1.1.86), encoded by unknown gene.
- 2,3-Dihydroxy-isovalerate → 3-Methyl-2-oxobutanoate + H2O in the c0ra. 2,3-Dihydroxy-3-methylbutanoate hydro-lyase (EC 4.2.1.9), encoded by fig|6666666.1104744.peg.3111.
- H2O + 3-Methyl-2-oxobutanoate + 5-10-Methylenetetrahydrofolate ⇌ 2-Dehydropantoate + Tetrahydrofolate in the c0ra. 5 10 Methylenetetrahydrofolate 3 methyl 2 oxobutanoate hydroxymethyltransferase (EC 2.1.2.11), encoded by fig|6666666.1104744.peg.2735 or fig|6666666.1104744.peg.291.
- NADPH + H+ + 2-Dehydropantoate ⇌ NADP + Pantoate in the c0ra. (R)-Pantoate:NADP+ 2-oxidoreductase (EC 1.1.1.169), no gene assigned.

Subsystem: Pantothenate and CoA biosynthesis